Biosynthesis of various siderophores - Enterobacter roggenkampii 35734
KEGG pathway ecls00975
Organism: Enterobacter roggenkampii 35734 (Prokaryotes > Bacteria > Enterobacteria > Enterobacter)
Projected from a reference pathway through KEGG orthologs, so not all of it need apply to this organism.
Only part of this genome's gene assignments is listed here.
Class: Metabolism > Biosynthesis of other secondary metabolites

Reactions
- Links L-Aspartate 4-semialdehyde and L-2,4-Diaminobutanoate. L-Glutamate + L-Aspartate 4-semialdehyde <=> 2-Oxoglutarate + L-2,4-Diaminobutanoate (R06977, EC 2.6.1.76). Catalysed by diaminobutyrate-2-oxoglutarate transaminase: LI67_015975.
- Links L-2,4-Diaminobutanoate and 1,3-Diaminopropane. L-2,4-Diaminobutanoate <=> 1,3-Diaminopropane + CO2 (R07650, EC 4.1.1.86). Catalysed by L-2,4-diaminobutyrate decarboxylase: LI67_015980.
